A KEGG organism pathway
Organism: Dialister pneumosintes (Prokaryotes > Bacteria > other Bacillota > Dialister)
Derived from the reference map by orthology, which does not show that the pathway is active here.

Reaction sequence 1
(1) IMP => Xanthosine 5'-phosphate. IMP + NAD+ + H2O <=> Xanthosine 5'-phosphate + NADH + H+ (R01130, EC 1.1.1.205). Catalysed by IMP dehydrogenase: BCB69_01805.
(2) Xanthosine 5'-phosphate => GMP. ATP + Xanthosine 5'-phosphate + Ammonia <=> AMP + Diphosphate + GMP (R01230, EC 6.3.5.2). Catalysed by GMP synthase (glutamine-hydrolysing): BCB69_03995. Alternatively: ATP + Xanthosine 5'-phosphate + L-Glutamine + H2O <=> AMP + Diphosphate + GMP + L-Glutamate (R01231, EC 6.3.5.2). Catalysed by GMP synthase (glutamine-hydrolysing): BCB69_03995.
(3) GMP <=> GDP. ATP + GMP <=> ADP + GDP (R00332, EC 2.7.4.8). Catalysed by guanylate kinase: BCB69_02475.
(4) GDP <=> GTP. ATP + GDP <=> ADP + GTP (R00330, EC 2.7.4.6). Catalysed by nucleoside-diphosphate kinase: BCB69_02670.

Reaction sequence 2
(1) UMP <=> UDP. ATP + UMP <=> ADP + UDP (R00158, EC 2.7.4.22). Catalysed by uridylate kinase: BCB69_03570.
(2) UDP <=> UTP. ATP + UDP <=> ADP + UTP (R00156, EC 2.7.4.6). Catalysed by nucleoside-diphosphate kinase: BCB69_02670.
(3) UTP => CTP. ATP + UTP + Ammonia <=> ADP + Orthophosphate + CTP (R00571, EC 6.3.4.2). Catalysed by CTP synthase: BCB69_05585. Alternatively: ATP + UTP + L-Glutamine + H2O <=> ADP + Orthophosphate + CTP + L-Glutamate (R00573, EC 6.3.4.2). Catalysed by CTP synthase: BCB69_05585.
(4) CTP <=> CDP. ATP + CDP <=> ADP + CTP (R00570, EC 2.7.4.6). Catalysed by nucleoside-diphosphate kinase: BCB69_02670.

Reaction sequence 3
(1) IMP => N6-(1,2-Dicarboxyethyl)-AMP. GTP + IMP + L-Aspartate <=> GDP + Orthophosphate + N6-(1,2-Dicarboxyethyl)-AMP (R01135, EC 6.3.4.4). Catalysed by adenylosuccinate synthase: BCB69_05945.
(2) N6-(1,2-Dicarboxyethyl)-AMP => AMP. N6-(1,2-Dicarboxyethyl)-AMP <=> Fumarate + AMP (R01083, EC 4.3.2.2). Catalysed by adenylosuccinate lyase: BCB69_05940.
(3) AMP <=> ADP. ATP + AMP <=> 2 ADP (R00127, EC 2.7.4.3). Catalysed by adenylate kinase: BCB69_00925.
(4) ADP <=> ATP. ATP + NDP <=> ADP + Nucleoside triphosphate (R00331, EC 2.7.4.6). Catalysed by nucleoside-diphosphate kinase: BCB69_02670.

Reaction sequence 4 (genes listed for only part of it)
(1) UDP <=> dUDP. Reaction R02018. No gene is listed for this step.
(2) dUDP <=> dUTP. ATP + dUDP <=> ADP + dUTP (R02331, EC 2.7.4.6). Catalysed by nucleoside-diphosphate kinase: BCB69_02670.
(3) dUTP => dUMP. dUTP + H2O <=> dUMP + Diphosphate (R02100, EC 3.6.1.23). Catalysed by dUTP diphosphatase: BCB69_03680.
(4) dUMP => dTMP. dUMP + 5,10-Methylenetetrahydrofolate <=> Dihydrofolate + dTMP (R02101, EC 2.1.1.45). Catalysed by thymidylate synthase: BCB69_04875.
(5) dTMP => dTDP. ATP + dTMP <=> ADP + dTDP (R02094, EC 2.7.4.9). Catalysed by dTMP kinase: BCB69_02270.
(6) dTDP <=> dTTP. ATP + dTDP <=> ADP + dTTP (R02093, EC 2.7.4.6). Catalysed by nucleoside-diphosphate kinase: BCB69_02670.

Reaction sequence 5 (genes listed for only part of it)
(1) ADP => dADP. Reaction R02017. No gene is listed for this step.
(2) dADP <=> dATP. ATP + dADP <=> ADP + dATP (R01137, EC 2.7.4.6). Catalysed by nucleoside-diphosphate kinase: BCB69_02670.
(3) New starting compound: GDP => dGDP. Reaction R02019. No gene is listed for this step.
(4) dGDP <=> dGTP. ATP + dGDP <=> ADP + dGTP (R01857, EC 2.7.4.6). Catalysed by nucleoside-diphosphate kinase: BCB69_02670.
(5) New starting compound: CDP => dCDP. Reaction R02024. No gene is listed for this step.
(6) dCDP <=> dCTP. ATP + dCDP <=> ADP + dCTP (R02326, EC 2.7.4.6). Catalysed by nucleoside-diphosphate kinase: BCB69_02670.
(7) New starting compound: UDP <=> dUDP. Reaction R02018. No gene is listed for this step.
(8) dUDP <=> dUTP. Reaction R02331 (BCB69_02670), as in step 2 of reaction sequence 4.

Reaction sequence 6 (genes listed for only part of it)
(1) AMP => IMP. Reaction R00181. No gene is listed for this step.
(2) IMP => Inosine. IMP + H2O <=> Inosine + Orthophosphate (R01126, EC 3.1.3.5). Catalysed by 5'/3'-nucleotidase: BCB69_04400.
(3) From the substrate of step 1: AMP => Adenosine. AMP + H2O <=> Adenosine + Orthophosphate (R00183, EC 3.1.3.5). Catalysed by 5'/3'-nucleotidase: BCB69_04400.
(4) Adenosine => Inosine. Adenosine + H2O <=> Inosine + Ammonia (R01560, EC 3.5.4.4). Catalysed by purine-nucleoside/S-methyl-5'-thioadenosine phosphorylase / adenosine deaminase: BCB69_06230.
(5) Inosine <=> Hypoxanthine. Inosine + Orthophosphate <=> Hypoxanthine + alpha-D-Ribose 1-phosphate (R01863, EC 2.4.2.1). Catalysed by purine-nucleoside/S-methyl-5'-thioadenosine phosphorylase / adenosine deaminase: BCB69_06230.
(6) Hypoxanthine => Xanthine. Reaction R01768 or R01769. No gene is listed for this step.
(7) Xanthine => Urate. Reaction R02103 or R02107. No gene is listed for this step.

Reaction sequence 7 (genes listed for only part of it)
(1) GMP => Guanosine. GMP + H2O <=> Guanosine + Orthophosphate (R01227, EC 3.1.3.5). Catalysed by 5'/3'-nucleotidase: BCB69_04400.
(2) Guanosine <=> Guanine. Guanosine + Orthophosphate <=> Guanine + alpha-D-Ribose 1-phosphate (R02147, EC 2.4.2.1). Catalysed by purine-nucleoside/S-methyl-5'-thioadenosine phosphorylase / adenosine deaminase: BCB69_06230.
(3) Guanine => Xanthine. Reaction R01676. No gene is listed for this step.
(4) Xanthine => Urate. Reaction R02103 or R02107. No gene is listed for this step.

Further reactions
* Adenine <=> AMP. AMP + Diphosphate <=> Adenine + 5-Phospho-alpha-D-ribose 1-diphosphate (R00190, EC 2.4.2.7). Catalysed by adenine phosphoribosyltransferase: BCB69_04000.
* Hypoxanthine => IMP. IMP + Diphosphate <=> Hypoxanthine + 5-Phospho-alpha-D-ribose 1-diphosphate (R01132, EC 2.4.2.8). Catalysed by hypoxanthine phosphoribosyltransferase: BCB69_04345.
* dGTP => Deoxyguanosine. dGTP + H2O <=> Deoxyguanosine + Triphosphate (R01856, EC 3.1.5.1). Catalysed by dGTPase: BCB69_05260.
* dGMP => Deoxyguanosine. dGMP + H2O <=> Deoxyguanosine + Orthophosphate (R01968, EC 3.1.3.5, 3.1.3.89). Catalysed by 5'/3'-nucleotidase: BCB69_04400; 5'-deoxynucleotidase: BCB69_05180.
* Guanine => GMP. GMP + Diphosphate <=> Guanine + 5-Phospho-alpha-D-ribose 1-diphosphate (R01229, EC 2.4.2.22, 2.4.2.8). Catalysed by hypoxanthine phosphoribosyltransferase: BCB69_04345; xanthine phosphoribosyltransferase: BCB69_05530.
* dGMP <=> dGDP. ATP + dGMP <=> ADP + dGDP (R02090, EC 2.7.4.8). Catalysed by guanylate kinase: BCB69_02475.
* Uracil => UMP. UMP + Diphosphate <=> Uracil + 5-Phospho-alpha-D-ribose 1-diphosphate (R00966, EC 2.4.2.9). Catalysed by uracil phosphoribosyltransferase: BCB69_05160.
* UMP => Uridine. UMP + H2O <=> Uridine + Orthophosphate (R00963, EC 3.1.3.5). Catalysed by 5'/3'-nucleotidase: BCB69_04400.
* Uridine <=> Uracil. Uridine + Orthophosphate <=> Uracil + alpha-D-Ribose 1-phosphate (R01876, EC 2.4.2.3). Catalysed by uridine phosphorylase: BCB69_05520.
* CMP => Cytidine. CMP + H2O <=> Cytidine + Orthophosphate (R00511, EC 3.1.3.5). Catalysed by 5'/3'-nucleotidase: BCB69_04400.
* CMP <=> CDP. ATP + CMP <=> ADP + CDP (R00512, EC 2.7.4.25). Catalysed by CMP/dCMP kinase: BCB69_01640.
* dUMP => dUDP. ATP + dUMP <=> ADP + dUDP (R02098, EC 2.7.4.9). Catalysed by dTMP kinase: BCB69_02270.
* dUMP => Deoxyuridine. dUMP + H2O <=> Deoxyuridine + Orthophosphate (R02102, EC 3.1.3.5, 3.1.3.89). Catalysed by 5'/3'-nucleotidase: BCB69_04400; 5'-deoxynucleotidase: BCB69_05180.
* dCMP => Deoxycytidine. dCMP + H2O <=> Deoxycytidine + Orthophosphate (R01664, EC 3.1.3.5, 3.1.3.89). Catalysed by 5'/3'-nucleotidase: BCB69_04400; 5'-deoxynucleotidase: BCB69_05180.
* dCMP <=> dCDP. ATP + dCMP <=> ADP + dCDP (R01665, EC 2.7.4.25). Catalysed by CMP/dCMP kinase: BCB69_01640.
* dCTP => dUTP. dCTP + H2O <=> dUTP + Ammonia (R02325, EC 3.5.4.13). Catalysed by dCTP deaminase: BCB69_01100.
* dTMP => Thymidine. dTMP + H2O <=> Thymidine + Orthophosphate (R01569, EC 3.1.3.5, 3.1.3.89). Catalysed by 5'/3'-nucleotidase: BCB69_04400; 5'-deoxynucleotidase: BCB69_05180.
* Adenosine <=> Adenine. Adenosine + Orthophosphate <=> Adenine + alpha-D-Ribose 1-phosphate (R01561, EC 2.4.2.1). Catalysed by purine-nucleoside/S-methyl-5'-thioadenosine phosphorylase / adenosine deaminase: BCB69_06230.
* Xanthine => Xanthosine 5'-phosphate. Xanthosine 5'-phosphate + Diphosphate <=> Xanthine + 5-Phospho-alpha-D-ribose 1-diphosphate (R02142, EC 2.4.2.22, 2.4.2.8). Catalysed by hypoxanthine phosphoribosyltransferase: BCB69_04345; xanthine phosphoribosyltransferase: BCB69_05530.
* Xanthosine 5'-phosphate => Xanthosine. Xanthosine 5'-phosphate + H2O <=> Xanthosine + Orthophosphate (R02719, EC 3.1.3.5). Catalysed by 5'/3'-nucleotidase: BCB69_04400.
* ATP => dATP. ATP + Formate <=> dATP + CO2 + H2O (R11634, EC 1.1.98.6). Catalysed by ribonucleoside-triphosphate reductase (formate): BCB69_05150.
* GTP => dGTP. GTP + Formate <=> dGTP + CO2 + H2O (R11633, EC 1.1.98.6). Catalysed by ribonucleoside-triphosphate reductase (formate): BCB69_05150.
* UTP => dUTP. UTP + Formate <=> dUTP + CO2 + H2O (R11635, EC 1.1.98.6). Catalysed by ribonucleoside-triphosphate reductase (formate): BCB69_05150.
* CTP => dCTP. CTP + Formate <=> dCTP + CO2 + H2O (R11636, EC 1.1.98.6). Catalysed by ribonucleoside-triphosphate reductase (formate): BCB69_05150.
* XTP => Xanthosine 5'-phosphate. XTP + H2O <=> Xanthosine 5'-phosphate + Diphosphate (R02720, EC 3.6.1.66). Catalysed by XTP/dITP diphosphohydrolase: BCB69_04325.
* dIDP <=> dITP. ATP + dIDP <=> ADP + dITP (R03530, EC 2.7.4.6). Catalysed by nucleoside-diphosphate kinase: BCB69_02670.
* dITP => 2'-Deoxyinosine 5'-phosphate. dITP + H2O <=> 2'-Deoxyinosine 5'-phosphate + Diphosphate (R03531, EC 3.6.1.66). Catalysed by XTP/dITP diphosphohydrolase: BCB69_04325.
* 2'-Deoxyinosine 5'-phosphate => Deoxyinosine. 2'-Deoxyinosine 5'-phosphate + H2O <=> Deoxyinosine + Orthophosphate (R12958, EC 3.1.3.5, 3.1.3.89). Catalysed by 5'/3'-nucleotidase: BCB69_04400; 5'-deoxynucleotidase: BCB69_05180.
* IDP <=> ITP. ATP + IDP <=> ADP + ITP (R00722, EC 2.7.4.6). Catalysed by nucleoside-diphosphate kinase: BCB69_02670.
* dAMP <=> dADP. ATP + dAMP <=> ADP + dADP (R01547, EC 2.7.4.3). Catalysed by adenylate kinase: BCB69_00925.
* dAMP => Deoxyadenosine. dAMP + H2O <=> Deoxyadenosine + Orthophosphate (R02088, EC 3.1.3.5, 3.1.3.89). Catalysed by 5'/3'-nucleotidase: BCB69_04400; 5'-deoxynucleotidase: BCB69_05180.

Name of this pathway: Nucleotide metabolism - Dialister pneumosintes
KEGG pathway dpn01232
Class: Pathway map

Modules complete in this genome
* Adenine ribonucleotide biosynthesis, IMP => ADP,ATP (M00049)
* Guanine ribonucleotide biosynthesis, IMP => GDP,GTP (M00050)
* Pyrimidine ribonucleotide biosynthesis, UMP => UDP/UTP,CDP/CTP (M00052)
